Opt83332_1_SEED_model, Mycobacterium Tuberculosis H37Rv (wbryant/incognito): Pantothenate and CoA biosynthesis
Organism: Mycobacterium tuberculosis H37Rv
11 reactions and 8 genes.
The model file names no subsystems; reactions are grouped by the subsystem or pathway that their identifiers have in BiGG, VMH, KEGG or MetaCyc, so a group may be only a fragment of its pathway.

reaction | equation | compartment | EC | gene rule | PMID
rxn01790: (R)-Pantoate:NADP+ 2-oxidoreductase | NADP + Pantoate <-> H+ + 2-Dehydropantoate + NADPH | cytosol | 1.1.1.169 | ilvC [Rv3001c] | -
rxn00912: 5-Methylenetetrahydrofolate_3-methyl-2-oxobutanoate | 3-Methyl-2-oxobutanoate + H2O + 5-10-Methylenetetrahydrofolate <-> 2-Dehydropantoate + Tetrahydrofolate | cytosol | 2.1.2.11 | panB [Rv2225] | -
rxn06023: CoA:apo-[acyl-carrier-protein] pantetheinephosphotransferase | apo-ACP + CoA <-> ACP + Adenosine 3-5-bisphosphate | cytosol | 2.7.8.7 | acpS [Rv2523c] | -
rxn02186: 2,3-Dihydroxy-3-methylbutanoate:NADP+ oxidoreductase (isomerizing) | H+ + ALCTT + NADPH <-> NADP + 2,3-Dihydroxy-isovalerate | cytosol | 1.1.1.86 | ilvC [Rv3001c] | -
rxn00898: 2,3-Dihydroxy-3-methylbutanoate hydro-lyase | 2,3-Dihydroxy-isovalerate -> 3-Methyl-2-oxobutanoate + H2O | cytosol | 4.2.1.9 | ilvD [Rv0189c] | -
rxn12510: ATP:pantothenate 4'-phosphotransferase | ATP + PAN <-> 4-phosphopantothenate + ADP | cytosol | 2.7.1.33 | coaA [Rv1092c] | -
rxn09177: phosphopantothenate-cysteine ligase | L-Cysteine + 4-phosphopantothenate + CTP -> PPi + (R)-4'-Phosphopantothenoyl-L-cysteine + CMP | cytosol | 6.3.2.5 | dfp [Rv1391] | -
rxn02341: N-[(R)-4'-Phosphopantothenoyl]-L-cysteine carboxy-lyase | H+ + (R)-4'-Phosphopantothenoyl-L-cysteine -> CO2 + Phosphopantetheine | cytosol | 4.1.1.36 | dfp [Rv1391] | -
rxn02175: ATP:pantetheine-4'-phosphate adenylyltransferase | ATP + Phosphopantetheine <-> Dephospho-CoA + PPi | cytosol | 2.7.7.3 | kdtB [Rv2965c] | -
rxn00100: ATP:dephospho-CoA 3'-phosphotransferase | Dephospho-CoA + ATP -> CoA + ADP | cytosol | 2.7.1.24 | coaE [Rv1631] | -
rxn12512: (R)-4'-Phosphopantothenate:L-cysteine ligase | ATP + L-Cysteine + 4-phosphopantothenate -> AMP + PPi + (R)-4'-Phosphopantothenoyl-L-cysteine | cytosol | 6.3.2.5 | dfp [Rv1391] | -